Histidine metabolism in Riemerella anatipestifer ATCC 11845 = DSM 15868
Subsystem of KBase model GCF_000252855.1, a genome-scale metabolic model of Riemerella anatipestifer ATCC 11845 = DSM 15868. It holds 6 reactions and 1 gene.
The model file names no subsystems; reactions are grouped by the subsystem or pathway that their identifiers have in BiGG, VMH, KEGG or MetaCyc, so a group may be only a fragment of its pathway.

1. Imidazole acetaldehyde:NAD+ oxidoreductase (rxn02853_c0), EC 1.2.1.3
   H2O + NAD + Imidazole acetaldehyde => NADH + 2 H+ + 4-Imidazoleacetate  (cytosol)
   Genes: RA0C_RS06180

2. N-Formyl-L-glutamate amidohydrolase (rxn00375_c0), EC 3.5.1.68
   L-Glutamate + Formate => H2O + N-Formyl-L-glutamate  (cytosol)

3. N-Formimino-L-glutamate iminohydrolase (rxn01640_c0), EC 3.5.3.13
   NH3 + N-Formyl-L-glutamate => H2O + N-Formimino-L-glutamate  (cytosol)

4. 4-imidazolone-5-propanoate amidohydrolase (rxn01642_c0), EC 3.5.2.7
   N-Formimino-L-glutamate => H2O + H+ + 4-Imidazolone-5-propanoate  (cytosol)

5. 4,5-Dihydro-4-oxo-5-imidazolepropanoate hydro-lyase (rxn02085_c0), EC 4.2.1.49
   H+ + 4-Imidazolone-5-propanoate => H2O + Urocanate  (cytosol)

6. L-histidine ammonia-lyase (urocanate-forming) (rxn00867_c0), EC 4.3.1.3
   NH3 + Urocanate => L-Histidine  (cytosol)